glutaminyl-tRNAgln biosynthesis via transamidation in an organism or community that the file does not name
Subsystem of Rectum.out.p_ctg.gfa.seq.fa.len.circular.fa.137 (ParkinsonLab/ChickenGIT_modeling), a genome-scale metabolic model of an organism or community that the file does not name. It holds 3 reactions and 1 gene.

1. L-Glutamine amidohydrolase (rxn00189_c0), EC 3.5.1.38, 3.5.1.2
   H2O + L-Glutamine -> NH3 + L-Glutamate  (cytosol)

2. L-Glutamate:tRNA(Glu) ligase (AMP-forming) (rxn06937_c0), EC 6.1.1.17
   ATP + L-Glutamate + tRNA-Glu -> H+ + AMP + PPi + L-Glutamyl-tRNA-Glu  (cytosol)
   Genes: Rectum_out_p_ctg_gfa_seq_fa_len_circular_411451_412926

3. D-Glutamine amidohydrolase (rxn01153_c0), EC 3.5.1.38, 3.5.1.2
   H2O + D-Glutamine -> NH3 + D-Glutamate  (cytosol)